1316414.3 (emmamglass/PATHGENN): Ascorbate and aldarate metabolism
Organism: Enterococcus sp. HSIEG1
3 reactions and 15 genes.
The model file names no subsystems; reactions are grouped by the subsystem or pathway that their identifiers have in BiGG, VMH, KEGG or MetaCyc, so a group may be only a fragment of its pathway.
Gene identifiers with a prefix, such as egv:EGCR1_15060, appear to be sequence matches in KEGG and can belong to other species.

- L-Ascorbate + Protein N-pros-phosphohistidine ⇌ L-Ascorbate 6-phosphate + Protein histidine in the cytosol. rxn07486 (EC 2.7.1.69), encoded by egv:EGCR1_15060 or sga:GALLO_2114 or ega:AL523_17120 or sdc:SDSE_0266 or efm:M7W_199 or bcir:C2I06_15950 or edu:LIU_02960 or spat:A0O21_08190 or pih:UB51_09680 or cck:Ccar_06570 or siu:SII_1515 or sga:GALLO_2119 or crn:CAR_50p170.
- H2O + L-Ascorbate 6-phosphate ⇌ 3-keto-L-gulonate-6-phosphate in the cytosol. L-ascorbate 6-phosphate lactonase (EC 3.1.1.-), encoded by plut:EI981_01725.
- D-Mucic acid → 5-Dehydro-4-deoxy-D-glucarate + H2O in the cytosol. D-galactarate hydro-lyase (EC 4.2.1.42), encoded by gob:Gobs_2394.

Genes: egv:EGCR1_15060, sga:GALLO_2114, ega:AL523_17120, sdc:SDSE_0266, efm:M7W_199, bcir:C2I06_15950, edu:LIU_02960, spat:A0O21_08190, pih:UB51_09680, cck:Ccar_06570, siu:SII_1515, sga:GALLO_2119, crn:CAR_50p170, plut:EI981_01725, gob:Gobs_2394